KBase model GCF_000157355.2: Carbon fixation in photosynthetic organisms
Organism: Enterococcus casseliflavus EC20
3 reactions and 8 genes.
The model file names no subsystems; reactions are grouped by the subsystem or pathway that their identifiers have in BiGG, VMH, KEGG or MetaCyc, so a group may be only a fragment of its pathway.

- Sedoheptulose 1,7-bisphosphate ⇌ Glycerone-phosphate + D-Erythrose4-phosphate in the cytosol. Sedoheptulose 1,7-bisphosphate D-glyceraldehyde-3-phosphate-lyase (EC 4.1.2.-, 4.1.2.13), encoded by ECBG_RS13935 and ECBG_RS13200 and ECBG_RS04680 and ECBG_RS12920.
- D-fructose-6-phosphate + Glyceraldehyde3-phosphate ⇌ D-Xylulose5-phosphate + D-Erythrose4-phosphate in the cytosol. D-Fructose 6-phosphate:D-glyceraldehyde-3-phosphate glycolaldehyde transferase (EC 2.2.1.1), encoded by ECBG_RS08240 or ECBG_RS02680 or ECBG_RS02675.
- Phosphate + D-fructose-6-phosphate → H2O + Acetylphosphate + D-Erythrose4-phosphate in the cytosol. D-fructose-6-phosphate D-erythrose-4-phosphate-lyase (adding phosphate; acetyl-phosphate-forming) (EC 4.1.2.22), encoded by ECBG_RS01990.